AGORA2 Corynebacterium pseudodiphtheriticum DSM 44287: Glycolysis/gluconeogenesis
Organism: Corynebacterium pseudodiphtheriticum DSM 44287
22 reactions and 20 genes.

1. alcohol dehydrogenase (ethanol) (ALCD2x), EC 1.1.1.1, 1.1.1.71
   Ethanol + Nicotinamide adenine dinucleotide <-> Acetaldehyde + proton + Nicotinamide adenine dinucleotide - reduced  (cytosol)
   Genes: O146_RS0110260

2. Aldehyde Dehydrogenase (Acetaldehyde, NAD) (ALDD2x), EC 1.2.1.3, 1.2.1.5
   Acetaldehyde + Water + Nicotinamide adenine dinucleotide -> Acetate + 2 proton + Nicotinamide adenine dinucleotide - reduced  (cytosol)
   Genes: O146_RS0102680 or O146_RS0107775 or O146_RS0108815

3. Acetyl Coenzyme A Synthetase (ACS), EC 6.2.1.1
   Acetate + ATP + Coenzyme A -> Acetyl-CoA + AMP + Diphosphate  (cytosol)

4. Thiamin diphosphate carboxylase (THMPPC)
   Acetaldehyde + Thiamine diphosphate <-> Hydroxy ethyl Thiamin diphosphate  (cytosol)
   Genes: O146_RS0107765

5. Enolase (ENO), EC 4.2.1.11
   D-Glycerate 2-phosphate <-> Water + Phosphoenolpyruvate  (cytosol)
   Genes: O146_RS0103620

6. Pyruvate Kinase (PYK), EC 2.7.1.40
   ADP + proton + Phosphoenolpyruvate -> ATP + Pyruvate  (cytosol)
   Genes: O146_RS0109000

7. pyruvate dehydrogenase (dihydrolipoamide dehydrogenase) (PDHc), EC 1.8.1.4
   dihydrolipoamide + Nicotinamide adenine dinucleotide -> proton + lipoamide + Nicotinamide adenine dinucleotide - reduced  (cytosol)
   Genes: (O146_RS0102565 or O146_RS0101335) or O146_RS0102935

8. Phosphoenolpyruvate Carboxykinase (GTP) (PEPCK), EC 4.1.1.32
   GTP + Oxaloacetate -> Carbon dioxide + GDP + Phosphoenolpyruvate  (cytosol)
   Genes: O146_RS0100920

9. Phosphofructokinase (PFK_2), EC 2.7.1.11
   ATP + D-Tagatose 6-phosphate -> ADP + proton + D-Tagatose 1,6-biphosphate  (cytosol)
   Genes: O146_RS0104335

10. Phosphoglycerate Mutase (PGM), EC 5.4.2.1, 5.4.2.11, 5.4.2.12
   D-Glycerate 2-phosphate <-> 3-Phospho-D-glycerate  (cytosol)
   Genes: O146_RS0101440

11. Phosphoglycerate Kinase (PGK), EC 2.7.2.3
   3-Phospho-D-glycerate + ATP <-> 3-Phospho-D-glyceroyl phosphate + ADP  (cytosol)
   Genes: O146_RS0106015

12. Glyceraldehyde-3-Phosphate Dehydrogenase (GAPD), EC 1.2.1.12, 1.2.1.59
   Glyceraldehyde 3-phosphate + Nicotinamide adenine dinucleotide + hydrogenphosphate <-> 3-Phospho-D-glyceroyl phosphate + proton + Nicotinamide adenine dinucleotide - reduced  (cytosol)
   Genes: O146_RS0106010

13. D-Glyceraldehyde-3-phosphate:NADP+ oxidoreductase(phosphorylating) (GAPD_NADP), EC 1.2.1.13, 1.2.1.59
   Glyceraldehyde 3-phosphate + Nicotinamide adenine dinucleotide phosphate + hydrogenphosphate <-> 3-Phospho-D-glyceroyl phosphate + proton + Nicotinamide adenine dinucleotide phosphate - reduced  (cytosol)
   Genes: O146_RS0103510

14. Phosphoglucomutase (PGMT), EC 5.4.2.2, 5.4.2.5, 5.4.2.8
   D-Glucose 1-phosphate <-> D-Glucose 6-phosphate  (cytosol)

15. alpha-D-Glucose 6-phosphate ketol-isomerase (G6PI), EC 5.3.1.9
   D-Glucose 6-phosphate <-> beta-D-glucose 6-phosphate  (cytosol)
   Genes: O146_RS0103185

16. beta-D-Glucose 6-phosphate ketol-isomerase (G6PI3), EC 5.3.1.9
   beta-D-glucose 6-phosphate <-> D-Fructose 6-phosphate  (cytosol)
   Genes: O146_RS0103185

17. Phosphofructokinase (PFK), EC 2.7.1.11
   ATP + D-Fructose 6-phosphate -> ADP + D-Fructose 1,6-bisphosphate + proton  (cytosol)
   Genes: O146_RS0104335

18. Fructose-Bisphosphate Aldolase (FBA), EC 4.1.2.13
   D-Fructose 1,6-bisphosphate <-> Dihydroxyacetone phosphate + Glyceraldehyde 3-phosphate  (cytosol)
   Genes: O146_RS0108730

19. Triose-Phosphate Isomerase (TPI), EC 5.3.1.1
   Dihydroxyacetone phosphate <-> Glyceraldehyde 3-phosphate  (cytosol)
   Genes: O146_RS0106020

20. Fructose-Bisphosphatase (FBP), EC 3.1.3.11
   D-Fructose 1,6-bisphosphate + Water -> D-Fructose 6-phosphate + hydrogenphosphate  (cytosol)
   Genes: O146_RS0103780

21. Glucose-6-Phosphate Isomerase (PGI), EC 5.3.1.9
   D-Glucose 6-phosphate <-> D-Fructose 6-phosphate  (cytosol)
   Genes: O146_RS0103185

22. D-Glyceraldehyde:NAD+ Oxidoreductase Ec:1.2.1.3 (r0392)
   D-Glyceraldehyde + Water + Nicotinamide adenine dinucleotide <-> D-glycerate + 2 proton + Nicotinamide adenine dinucleotide - reduced  (cytosol)
   Genes: O146_RS0108815 or O146_RS0107775 or O146_RS0102680